One subsystem of bg11-EX_photon_e:5.41-1_b_sunrise_30Context_Model (extrevaro/e-merlin), a genome-scale metabolic model of an organism or community that the file does not name: 10 reactions and 2 genes.
The model file names no subsystems; reactions are grouped by the subsystem or pathway that their identifiers have in BiGG, VMH, KEGG or MetaCyc, so a group may be only a fragment of its pathway.

- H+ + UDPglucose + Sulfite => H2O + UDP-6-sulfoquinovose in the cytosol. UDP-6-sulfo-6-deoxyglucose sulfohydrolase (EC 3.13.1.1), encoded by SGL_RS04850.
- H2O + 1,2-Diacyl-sn-glycerol (dihexadecanoyl, n-C16:0) + UDP-6-sulfoquinovose => H+ + UDP C9H11N2O12P2 + Sulfoquinovosyldiacylglycerol (n-C16 0) in the cytosol. Sulfoquinovosyltransferase  (n-C16 0), encoded by SGL_RS12975.
- H2O + 1,2-Diacyl-sn-glycerol (dihexadec-9-enoyl, n-C16:1) + UDP-6-sulfoquinovose => H+ + UDP C9H11N2O12P2 + Sulfoquinovosyldiacylglycerol (n-C16 1) in the cytosol. Sulfoquinovosyltransferase  (n-C16 1), encoded by SGL_RS12975.
- H2O + 1,2-Diacyl-sn-glycerol (dioctadec-6-9-12-trienoyl, n-C18 3) + UDP-6-sulfoquinovose => H+ + UDP C9H11N2O12P2 + Sulfoquinovosyldiacylglycerol (n-C18 3) in the cytosol. Sulfoquinovosyltransferase  (n-C18 3), encoded by SGL_RS12975.
- H2O + 1,2-Diacyl-sn-glycerol (dioctadecanoyl, n-C18:0) + UDP-6-sulfoquinovose => H+ + UDP C9H11N2O12P2 + Sulfoquinovosyldiacylglycerol (n-C18 0) in the cytosol. Sulfoquinovosyltransferase  (n-C18 0), encoded by SGL_RS12975.
- H2O + 1,2-Diacyl-sn-glycerol (dioctadec-11-enoyl, n-C18:1) + UDP-6-sulfoquinovose => H+ + UDP C9H11N2O12P2 + Sulfoquinovosyldiacylglycerol (n-C18 1) in the cytosol. Sulfoquinovosyltransferase  (n-C18 1), encoded by SGL_RS12975.
- H2O + 1,2-Diacyl-sn-glycerol (dioctadec-9-enoyl, n-C18 1) + UDP-6-sulfoquinovose => H+ + UDP C9H11N2O12P2 + Sulfoquinovosyldiacylglycerol (n-C18 1) in the cytosol. Sulfoquinovosyltransferase  (n-C18 1), encoded by SGL_RS12975.
- H2O + 1,2-Diacyl-sn-glycerol (dioctadec-9-12-dienoyl, n-C18 2) + UDP-6-sulfoquinovose => H+ + UDP C9H11N2O12P2 + Sulfoquinovosyldiacylglycerol (n-C18 2) in the cytosol. Sulfoquinovosyltransferase  (n-C18 2), encoded by SGL_RS12975.
- H2O + 1,2-Diacyl-sn-glycerol (dioctadec-9-12-15-trienoyl, n-C18 3) + UDP-6-sulfoquinovose => H+ + UDP C9H11N2O12P2 + Sulfoquinovosyldiacylglycerol (n-C18 3) in the cytosol. Sulfoquinovosyltransferase  (n-C18 3), encoded by SGL_RS12975.
- H2O + 1,2-Diacyl-sn-glycerol (dioctadec-6-9-12-15-tetraenoyl, n-C18 4) + UDP-6-sulfoquinovose => H+ + UDP C9H11N2O12P2 + Sulfoquinovosyldiacylglycerol (n-C18 4) in the cytosol. Sulfoquinovosyltransferase  (n-C18 4), encoded by SGL_RS12975.

Genes: SGL_RS12975, SGL_RS04850

Subsystem: Sulfolipid Biosynthesis